Cardiolipin Biosynthesis CL(22:6(4Z,7Z,10Z,13Z,16Z,19Z)/18:0/20:4(5Z,8Z,11Z,14Z)/18:4(6Z,9Z,12Z,15Z)) (SMP0696335)

Organism: Rattus norvegicus
Category: Metabolite Pathway / Metabolic

Description
Cardiolipin (CL) is an important component of the inner mitochondrial membrane where it constitutes about 20% of the total lipid composition. It is essential for the optimal function of numerous enzymes that are involved in mitochondrial energy metabolism (Wikipedia). Cardiolipin biosynthesis occurs mainly in the mitochondria, but there also exists an alternative synthesis route for CDP-diacylglycerol that takes place in the endoplasmic reticulum. This second route may supplement this pathway. All membrane-localized enzymes are coloured dark green in the image. First, dihydroxyacetone phosphate (or glycerone phosphate) from glycolysis is used by the cytosolic enzyme glycerol-3-phosphate dehydrogenase [NAD(+)] to synthesize sn-glycerol 3-phosphate. Second, the mitochondrial outer membrane enzyme glycerol-3-phosphate acyltransferase esterifies an acyl-group to the sn-1 position of sn-glycerol 3-phosphate to form 1-acyl-sn-glycerol 3-phosphate (lysophosphatidic acid or LPA). Third, the enzyme 1-acyl-sn-glycerol-3-phosphate acyltransferase converts LPA into phosphatidic acid (PA or 1,2-diacyl-sn-glycerol 3-phosphate) by esterifying an acyl-group to the sn-2 position of the glycerol backbone. PA is then transferred to the inner mitochondrial membrane to continue cardiolipin synthesis. Fourth, magnesium-dependent phosphatidate cytidylyltransferase catalyzes the conversion of PA into CDP-diacylglycerol. Fifth, CDP-diacylglycerol--glycerol-3-phosphate 3-phosphatidyltransferase synthesizes phosphatidylglycerophosphate (PGP). Sixth, phosphatidylglycerophosphatase and protein-tyrosine phosphatase dephosphorylates PGP to form phosphatidylglycerol (PG). Last, cardiolipin synthase catalyzes the synthesis of cardiolipin by transferring a phosphatidyl group from a second CDP-diacylglycerol to PG. It requires a divalent metal cation cofactor.

References
PMID 15057822, PMID 22673903, PMID 15489334, PMID 15632090